GCF_001423985 (apachecolab/GEM-Generation-Pipeline): Histidine metabolism
Organism: an organism or community that the file does not name
15 reactions and 8 genes.
The model file names no subsystems; reactions are grouped by the subsystem or pathway that their identifiers have in BiGG, VMH, KEGG or MetaCyc, so a group may be only a fragment of its pathway.

- ATP + Alpha-D-Ribose 5-phosphate <=> AMP + H+ + 5-Phospho-alpha-D-ribose 1-diphosphate in the cytosol. Phosphoribosylpyrophosphate synthetase (EC 2.7.6.1), encoded by WP_056066848.1 or WP_056071689.1. MetaNetX MNXR103215.
- ATP + 5-Phospho-alpha-D-ribose 1-diphosphate => Diphosphate + 1-(5-Phosphoribosyl)-ATP in the cytosol. ATP phosphoribosyltransferase (EC 2.4.2.17), no gene assigned. Rhea 18473, 18474; KEGG R01071; MetaNetX MNXR96132.
- H2O + 1-(5-Phosphoribosyl)-ATP => H+ + Diphosphate + 1-(5-Phosphoribosyl)-AMP in the cytosol. Phosphoribosyl-ATP pyrophosphatase (EC 3.6.1.31), encoded by WP_056072990.1. Rhea 22828, 22829; KEGG R04035; MetaNetX MNXR103155.
- H2O + 1-(5-Phosphoribosyl)-AMP => 1-(5-Phosphoribosyl)-5-[(5-phosphoribosylamino)methylideneamino]imidazole-4-carboxamide in the cytosol. Phosphoribosyl-AMP cyclohydrolase (EC 3.5.4.19), no gene assigned. Rhea 20049, 20050; KEGG R04037; MetaNetX MNXR103154.
- 1-(5-Phosphoribosyl)-5-[(5-phosphoribosylamino)methylideneamino]imidazole-4-carboxamide <=> 5-[(5-phospho-1-deoxyribulos-1-ylamino)methylideneamino]-1-(5-phosphoribosyl)imidazole-4-carboxamide in the cytosol. 1-(5-phosphoribosyl)-5-[(5-phosphoribosylamino)methylideneamino)imidazole-4-carboxamide isomerase (EC 5.3.1.16), no gene assigned. Rhea 15469, 15470; KEGG R04640; MetaNetX MNXR103169.
- L-Glutamine + 5-[(5-phospho-1-deoxyribulos-1-ylamino)methylideneamino]-1-(5-phosphoribosyl)imidazole-4-carboxamide => 5-Amino-1-(5-Phospho-D-ribosyl)imidazole-4-carboxamide + D-erythro-1-(Imidazol-4-yl)glycerol 3-phosphate + L-Glutamate + H+ in the cytosol. Imidazole-glycerol-3-phosphate synthase (EC 2.4.2.-, 4.1.3.-), no gene assigned. Rhea 24793, 24794; KEGG R04558; MetaNetX MNXR100811.
- L-Glutamate + 3-(Imidazol-4-yl)-2-oxopropyl phosphate => 2-Oxoglutarate + L-Histidinol phosphate in the cytosol. Histidinol-phosphate transaminase (EC 2.6.1.9), no gene assigned. Rhea 23744, 23745; KEGG R03243; MetaNetX MNXR95852.
- H2O + L-Histidinol phosphate => L-Histidinol + Phosphate in the cytosol. Histidinol-phosphatase (EC 3.1.3.15), no gene assigned. Rhea 14465, 14466; KEGG R03013; MetaNetX MNXR100642.
- H2O + L-Histidinol + 2 NAD+ => 3 H+ + L-Histidine + 2 NADH in the cytosol. Histidinol dehydrogenase (EC 1.1.1.23), no gene assigned. Rhea 20641, 20642; KEGG R01158; MetaNetX MNXR100587.
- L-Histidine => Ammonium + Urocanate in the cytosol. Histidase r (EC 4.3.1.3), encoded by WP_056073697.1. Rhea 21232, 21233; KEGG R01168; MetaNetX MNXR100639.
- H2O + Urocanate => 4-Imidazolone-5-propanoate in the cytosol. Urocanase (EC 4.2.1.49), encoded by WP_056069220.1. Rhea 13101, 13102; KEGG R02914; MetaNetX MNXR105150.
- 4-Imidazolone-5-propanoate + H2O => N-Formimidoyl-L-glutamate in the cytosol. Imidazolonepropionase (EC 3.5.2.7), encoded by WP_056073246.1. Rhea 23660, 23661; KEGG R02288; MetaNetX MNXR100896.
- N-Formimidoyl-L-glutamate + H2O => Formamide + L-Glutamate in the cytosol. Formimidoylglutamase (EC 3.5.3.8), encoded by WP_056073234.1. Rhea 22492, 22493; KEGG R02285; MetaNetX MNXR99593.
- N-Formimidoyl-L-glutamate + H2O + H+ => N-Formyl-L-glutamate + Ammonium in the cytosol. N formimino L glutamate inimohydrolase, no gene assigned.
- N-Formyl-L-glutamate + H2O => Formate + L-Glutamate + H+ in the cytosol. N-Formyl-L-glutamate amidohydrolase (EC 3.5.1.68), encoded by WP_056065571.1. Rhea 12476, 12477; KEGG R00525; MetaNetX MNXR101945.

Genes: WP_056073234.1, WP_056073697.1, WP_056073246.1, WP_056065571.1, WP_056072990.1, WP_056066848.1, WP_056071689.1, WP_056069220.1